One subsystem of Lactobacillus mucosae DPC 6426 (Tjmoutinho/Lactobacillus), a genome-scale metabolic model of Limosilactobacillus mucosae: 83 reactions and 61 genes.
The model file names no subsystems; reactions are grouped by the subsystem or pathway that their identifiers have in BiGG, VMH, KEGG or MetaCyc, so a group may be only a fragment of its pathway.

reaction | equation | compartment | EC | gene rule | PMID
L-methionine R-oxide transport via ABC system | H2O [cytosol] + ATP [cytosol] + L-methionine R-oxide [extracellular] => ADP [cytosol] + Phosphate [cytosol] + H+ [cytosol] + L-methionine R-oxide [cytosol] | several | - | (97478_._11_._peg_._1804 or 97478_._11_._peg_._245) and 97478_._11_._peg_._247 | -
Lead (Pb+2) ABC transporter | H2O [cytosol] + ATP [cytosol] + Pb [cytosol] => ADP [cytosol] + Phosphate [cytosol] + H+ [cytosol] + Pb [extracellular] | several | - | 97478_._11_._peg_._1422 or 97478_._11_._peg_._373 or 97478_._11_._peg_._374 or 97478_._11_._peg_._607 | -
glycine transport in/out via proton symport | Glycine [extracellular] + H+ [extracellular] <=> Glycine [cytosol] + H+ [cytosol] | several | 2.A.3.1.- | 97478_._11_._peg_._378 or 97478_._11_._peg_._523 | -
salicin transport via PEP:Pyr PTS | Phosphoenolpyruvate [cytosol] + Salicin [extracellular] <=> Pyruvate [cytosol] + Salicin-6P [cytosol] | several | - | 97478_._11_._peg_._1027 or 97478_._11_._peg_._1341 | -
D-glucosamine transport via PEP:Pyr PTS | Phosphoenolpyruvate [cytosol] + GLUM [extracellular] <=> Pyruvate [cytosol] + D-Glucosamine phosphate [cytosol] | several | - | 97478_._11_._peg_._1027 or 97478_._11_._peg_._1341 | -
D-fructose transport via PEP:Pyr PTS | Phosphoenolpyruvate [cytosol] + D-Fructose [extracellular] <=> Pyruvate [cytosol] + D-fructose-1-phosphate [cytosol] | several | - | 97478_._11_._peg_._1027 or 97478_._11_._peg_._1341 | -
mannitol transport via PEP:Pyr PTS | Phosphoenolpyruvate [cytosol] + D-Mannitol [extracellular] <=> Pyruvate [cytosol] + D-mannitol-1-phosphate [cytosol] | several | - | 97478_._11_._peg_._1027 or 97478_._11_._peg_._1341 | -
maltose transport via PEP:Pyr PTS | Phosphoenolpyruvate [cytosol] + Maltose [extracellular] <=> Pyruvate [cytosol] + maltose-6-phosphate [cytosol] | several | - | 97478_._11_._peg_._1027 or 97478_._11_._peg_._1341 | -
sucrose transport via PEP:Pyr PTS | Phosphoenolpyruvate [cytosol] + Sucrose [extracellular] <=> Pyruvate [cytosol] + 6-Phosphosucrose [cytosol] | several | - | (97478_._11_._peg_._1027 or 97478_._11_._peg_._1341) and 97478_._11_._peg_._658 and 97478_._11_._peg_._658 | -
Galactitol transport via PEP:Pyr PTS | Phosphoenolpyruvate [cytosol] + Dulcose [extracellular] <=> Pyruvate [cytosol] + Galactitol 1-phosphate [cytosol] | several | - | (97478_._11_._peg_._1027 or 97478_._11_._peg_._1341) and 97478_._11_._peg_._772 and 97478_._11_._peg_._773 and 97478_._11_._peg_._774 | -
N-Acetyl-D-glucosamine transport via PEP:Pyr PTS | Phosphoenolpyruvate [cytosol] + N-Acetyl-D-glucosamine [extracellular] <=> Pyruvate [cytosol] + N-Acetyl-D-glucosamine 6-phosphate [cytosol] | several | - | 97478_._11_._peg_._1027 or 97478_._11_._peg_._1341 | -
arbutin transport via PEP:Pyr PTS | Phosphoenolpyruvate [cytosol] + Ursin [extracellular] <=> Pyruvate [cytosol] + Arbutin-6P [cytosol] | several | - | 97478_._11_._peg_._1027 or 97478_._11_._peg_._1341 | -
D-sorbitol transport via PEP:Pyr PTS | Phosphoenolpyruvate [cytosol] + Sorbitol [extracellular] <=> Pyruvate [cytosol] + Sorbitol 6-phosphate [cytosol] | several | - | 97478_._11_._peg_._1027 or 97478_._11_._peg_._1341 | -
D-mannose transport via PEP:Pyr PTS | Phosphoenolpyruvate [cytosol] + D-Mannose [extracellular] <=> Pyruvate [cytosol] + D-mannose-6-phosphate [cytosol] | several | - | 97478_._11_._peg_._1906 or ((97478_._11_._peg_._1027 or 97478_._11_._peg_._1341) and 97478_._11_._peg_._1904 and 97478_._11_._peg_._1904 and 97478_._11_._peg_._1905) | -
D-glucose transport via PEP:Pyr PTS | D-Glucose [extracellular] + Phosphoenolpyruvate [cytosol] <=> Pyruvate [cytosol] + D-glucose-6-phosphate [cytosol] | several | - | 97478_._11_._peg_._1027 or 97478_._11_._peg_._1341 | -
trehalose transport via PEP:Pyr PTS | Phosphoenolpyruvate [cytosol] + TRHL [extracellular] <=> Pyruvate [cytosol] + Trehalose 6-phosphate [cytosol] | several | - | 97478_._11_._peg_._1027 or 97478_._11_._peg_._1341 | -
Cadmium-translocating P-type ATPase | H2O [cytosol] + ATP [cytosol] + Cd2+ [cytosol] => ADP [cytosol] + Phosphate [cytosol] + H+ [cytosol] + Cd2+ [extracellular] | several | 3.6.3.3, 3.6.3.46, 3.A.3.-.- | 97478_._11_._peg_._1422 or 97478_._11_._peg_._373 or 97478_._11_._peg_._374 or 97478_._11_._peg_._607 | -
H2Ot5 | H2O [cytosol] => H2O [extracellular] | several | - | - | -
Na+/glutamate symport | L-Glutamate [extracellular] + Na+ [extracellular] <=> L-Glutamate [cytosol] + Na+ [cytosol] | several | - | 97478_._11_._peg_._402 | -
D-gluconate transport via proton symport, reversible | H+ [extracellular] + GLCN [extracellular] <=> H+ [cytosol] + GLCN [cytosol] | several | - | 97478_._11_._peg_._1593 | -
Ammonia transport via diffusion | NH3 [extracellular] <=> NH3 [cytosol] | several | - | 97478_._11_._peg_._1063 | -
arginine/ornithine antiporter | L-Arginine [extracellular] + Ornithine [cytosol] <=> L-Arginine [cytosol] + Ornithine [extracellular] | several | - | 97478_._11_._peg_._1371 or 97478_._11_._peg_._1577 or 97478_._11_._peg_._1698 or 97478_._11_._peg_._382 or 97478_._11_._peg_._525 | -
NMN permease | Nicotinamide ribonucleotide [extracellular] <=> Nicotinamide ribonucleotide [cytosol] | several | - | 97478_._11_._peg_._791 | -
phosphate-transporting ATPase | H2O [cytosol] + ATP [cytosol] + Phosphate [extracellular] <=> ADP [cytosol] + 2 Phosphate [cytosol] + H+ [cytosol] | several | 3.6.3.27, 3.A.1.7.-, 7.3.2.1 | (97478_._11_._peg_._1504 or 97478_._11_._peg_._1505) and 97478_._11_._peg_._1506 and 97478_._11_._peg_._1507 and 97478_._11_._peg_._1508 | -
nonpolar-amino-acid-transporting ATPase | H2O [cytosol] + ATP [cytosol] + L-Methionine [extracellular] => ADP [cytosol] + Phosphate [cytosol] + L-Methionine [cytosol] + H+ [cytosol] | several | 3.6.3.22 | (97478_._11_._peg_._1804 or 97478_._11_._peg_._245) and 97478_._11_._peg_._247 | -
Choline ABC transport | H2O [cytosol] + ATP [cytosol] + Choline sulfate [extracellular] => ADP [cytosol] + Phosphate [cytosol] + H+ [cytosol] + Choline sulfate [cytosol] | several | - | 97478_._11_._peg_._873 | -
zinc transport via ABC system | H2O [cytosol] + ATP [cytosol] + Zn2+ [extracellular] => ADP [cytosol] + Phosphate [cytosol] + Zn2+ [cytosol] + H+ [cytosol] | several | 3.A.1.15.-, 7.2.2.s | 97478_._11_._peg_._1373 | -
choline transport via ABC system | H2O [cytosol] + ATP [cytosol] + Choline [extracellular] => ADP [cytosol] + Phosphate [cytosol] + H+ [cytosol] + Choline [cytosol] | several | - | 97478_._11_._peg_._873 | -
D-serine transport via proton symport | H+ [extracellular] + D-Serine [extracellular] <=> H+ [cytosol] + D-Serine [cytosol] | several | 2.A.3.1.- | 97478_._11_._peg_._378 or 97478_._11_._peg_._523 | -
SERt2 | L-Serine [extracellular] + H+ [extracellular] <=> L-Serine [cytosol] + H+ [cytosol] | several | 2.A.42.-.- | 97478_._11_._peg_._378 or 97478_._11_._peg_._523 | -
D-xylose transport in via proton symport | H+ [extracellular] + Xylose [extracellular] <=> H+ [cytosol] + Xylose [cytosol] | several | - | 97478_._11_._peg_._184 or (97478_._11_._peg_._180 or 97478_._11_._peg_._197) | -
D-methionine transport via ABC system | H2O [cytosol] + ATP [cytosol] + D-Methionine [extracellular] => ADP [cytosol] + Phosphate [cytosol] + H+ [cytosol] + D-Methionine [cytosol] | several | 7.4.2.j | (97478_._11_._peg_._1804 or 97478_._11_._peg_._245) and 97478_._11_._peg_._247 | -
Butyro-betaine ABC transport | H2O [cytosol] + ATP [cytosol] + Butyro-betaine [extracellular] => ADP [cytosol] + Phosphate [cytosol] + H+ [cytosol] + Butyro-betaine [cytosol] | several | - | 97478_._11_._peg_._1733 and 97478_._11_._peg_._1733 and 97478_._11_._peg_._1734 | -
Xanthine ion-coupled transport | H+ [extracellular] + XAN [extracellular] <=> H+ [cytosol] + XAN [cytosol] | several | 2.A.40.-.- | 97478_._11_._peg_._1055 | -
allantoin transport in via proton symport | H+ [extracellular] + Allantoin [extracellular] <=> H+ [cytosol] + Allantoin [cytosol] | several | - | 97478_._11_._peg_._1828 | -
riboflavin transport in via proton symport | H+ [extracellular] + Riboflavin [extracellular] <=> H+ [cytosol] + Riboflavin [cytosol] | several | - | 97478_._11_._peg_._746 | -
D-alanine transport via proton symport | H+ [extracellular] + D-Alanine [extracellular] <=> H+ [cytosol] + D-Alanine [cytosol] | several | 2.A.3.1.- | (97478_._11_._peg_._378 or 97478_._11_._peg_._523) or (97478_._11_._peg_._378 or 97478_._11_._peg_._523) | -
D-galactose transport in via proton symport | H+ [extracellular] + Galactose [extracellular] <=> H+ [cytosol] + Galactose [cytosol] | several | - | 97478_._11_._peg_._1062 or 97478_._11_._peg_._819 | -
cytosine transport in via proton symport | H+ [extracellular] + Cytosine [extracellular] <=> H+ [cytosol] + Cytosine [cytosol] | several | - | 97478_._11_._peg_._1914 or 97478_._11_._peg_._1828 | -
Thiamine transporter | H+ [extracellular] + Thiamin [extracellular] <=> H+ [cytosol] + Thiamin [cytosol] | several | - | 97478_._11_._peg_._1828 | -
L-lysine reversible transport via proton symport | L-Lysine [extracellular] + H+ [extracellular] <=> L-Lysine [cytosol] + H+ [cytosol] | several | - | 97478_._11_._peg_._611 or 97478_._11_._peg_._612 | -
Glycine betaine transport via ABC system | H2O [cytosol] + ATP [cytosol] + BET [extracellular] => ADP [cytosol] + Phosphate [cytosol] + H+ [cytosol] + BET [cytosol] | several | 3.A.1.12.- | (97478_._11_._peg_._1733 and 97478_._11_._peg_._1733 and 97478_._11_._peg_._1734) or 97478_._11_._peg_._1734 | -
ATP phosphohydrolase (ferric-ion-transporting) | H2O [cytosol] + ATP [cytosol] + fe3 [extracellular] => ADP [cytosol] + Phosphate [cytosol] + H+ [cytosol] + fe3 [cytosol] | several | 3.6.3.30, 7.2.2.e | - | -
Proton sodium antiport | H+ [cytosol] + Na+ [extracellular] <=> H+ [extracellular] + Na+ [cytosol] | several | - | 97478_._11_._peg_._1357 or 97478_._11_._peg_._1165 | -
manganese transport in via proton symport | Mn2+ [extracellular] + H+ [extracellular] => Mn2+ [cytosol] + H+ [cytosol] | several | 2.A.55.-.- | 97478_._11_._peg_._442 | -
cobalt transport in/out via permease (no H+) | Co2+ [cytosol] <=> Co2+ [extracellular] | several | - | 97478_._11_._peg_._1056 | -
arsenobetaine transport in via ABC system | H2O [cytosol] + ATP [cytosol] + ARSENOBETAINE [extracellular] => ADP [cytosol] + Phosphate [cytosol] + H+ [cytosol] + ARSENOBETAINE [cytosol] | several | - | 97478_._11_._peg_._1733 and 97478_._11_._peg_._1733 and 97478_._11_._peg_._1734 | -
L-methionine S-oxide transport via ABC system | H2O [cytosol] + ATP [cytosol] + L-Methionine S-oxide [extracellular] => ADP [cytosol] + Phosphate [cytosol] + H+ [cytosol] + L-Methionine S-oxide [cytosol] | several | - | (97478_._11_._peg_._1804 or 97478_._11_._peg_._245) and 97478_._11_._peg_._247 | -
chlorideion transport out via diffusion | Cl- [cytosol] <=> Cl- [extracellular] | several | - | 97478_._11_._peg_._676 | -
Transport of a-ketoglutarate, extracellular | 2-Oxoglutarate [extracellular] + H+ [extracellular] <=> 2-Oxoglutarate [cytosol] + H+ [cytosol] | several | 2.A.1.6.- | 97478_._11_._peg_._1745 | -
Mercury (Hg+2) ABC transporter | H2O [cytosol] + ATP [cytosol] + Hg2+ [cytosol] => ADP [cytosol] + Phosphate [cytosol] + H+ [cytosol] + Hg2+ [extracellular] | several | - | 97478_._11_._peg_._1422 or 97478_._11_._peg_._373 or 97478_._11_._peg_._374 or 97478_._11_._peg_._607 | -
Hypoxanthine ion-coupled transport | H+ [extracellular] + HYXN [extracellular] <=> H+ [cytosol] + HYXN [cytosol] | several | - | 97478_._11_._peg_._1923 | -
Crotono-betaine ABC transport | H2O [cytosol] + ATP [cytosol] + crotonobetaine [extracellular] => ADP [cytosol] + Phosphate [cytosol] + H+ [cytosol] + crotonobetaine [cytosol] | several | - | 97478_._11_._peg_._1733 and 97478_._11_._peg_._1733 and 97478_._11_._peg_._1734 | -
Biotin ABC transporter | H2O [cytosol] + ATP [cytosol] + BIOT [extracellular] => ADP [cytosol] + Phosphate [cytosol] + H+ [cytosol] + BIOT [cytosol] | several | - | 97478_._11_._peg_._84 | -
O2 transport via diffusion | O2 [extracellular] <=> O2 [cytosol] | several | - | - | -
Uracil permease | H+ [extracellular] + Uracil [extracellular] <=> H+ [cytosol] + Uracil [cytosol] | several | 2.A.40.-.- | 97478_._11_._peg_._1828 or 97478_._11_._peg_._230 | -
ATP phosphohydrolase (polar-amino-acid-importing) | H2O [cytosol] + ATP [cytosol] + L-Glutamine [extracellular] => ADP [cytosol] + Phosphate [cytosol] + L-Glutamine [cytosol] + H+ [cytosol] | several | 3.6.3.21, 7.4.2.1 | 97478_._11_._peg_._522 | -
Potassium uptake | K+ [extracellular] <=> K+ [cytosol] | several | 1.A.1.-.- | 97478_._11_._peg_._306 | -
Lactose transport via proton symport | H+ [extracellular] + LACT [extracellular] <=> H+ [cytosol] + LACT [cytosol] | several | - | 97478_._11_._peg_._201 | -
thiamine transport via ABC system | H2O [cytosol] + ATP [cytosol] + Thiamin [extracellular] => ADP [cytosol] + Phosphate [cytosol] + H+ [cytosol] + Thiamin [cytosol] | several | 7.6.2.p | 97478_._11_._peg_._1043 and 97478_._11_._peg_._1044 | -
CO2 transporter via diffusion | CO2 [extracellular] <=> CO2 [cytosol] | several | - | - | -
spermidine transport via ABC system | H2O [cytosol] + ATP [cytosol] + Spermidine [extracellular] => ADP [cytosol] + Phosphate [cytosol] + H+ [cytosol] + Spermidine [cytosol] | several | 3.6.3.31 | - | -
L-valine transport in via proton symport | H+ [extracellular] + L-Valine [extracellular] => H+ [cytosol] + L-Valine [cytosol] | several | - | - | -
ATP phosphohydrolase (polar-amino-acid-importing) | H2O [cytosol] + ATP [cytosol] + L-Cysteine [extracellular] => ADP [cytosol] + Phosphate [cytosol] + H+ [cytosol] + L-Cysteine [cytosol] | several | 3.6.3.21 | - | -
calcium transport in/out via proton antiporter | Ca2+ [extracellular] + H+ [cytosol] => Ca2+ [cytosol] + H+ [extracellular] | several | 2.A.19.-.- | - | -
CoA transporter | CoA [extracellular] => CoA [cytosol] | several | - | - | -
sulfate transport in via proton symport | Sulfate [extracellular] + H+ [extracellular] => Sulfate [cytosol] + H+ [cytosol] | several | 2.A.53.-.- | - | -
TYRt6 | H+ [extracellular] + L-Tyrosine [extracellular] => H+ [cytosol] + L-Tyrosine [cytosol] | several | 2.A.3.1.- | - | -
folate transport via proton simport | H+ [extracellular] + Folate [extracellular] => H+ [cytosol] + Folate [cytosol] | several | - | - | -
Octadecanoate transport via proton symport | H+ [extracellular] + ocdca [extracellular] => H+ [cytosol] + ocdca [cytosol] | several | - | - | -
Branched chain amino acid:H+ symporter (Leucine) | H+ [extracellular] + L-Leucine [extracellular] => H+ [cytosol] + L-Leucine [cytosol] | several | - | - | -
Branched chain amino acid:H+ symporter (Isoleucine) | H+ [extracellular] + L-Isoleucine [extracellular] => H+ [cytosol] + L-Isoleucine [cytosol] | several | - | - | -
NADH dehydrogenase (demethylmenaquinone-8 & 2.8 protons) | NAD [cytosol] + 2.8 H+ [extracellular] + 2-Demethylmenaquinol 8 [cytosol] => NADH [cytosol] + 3.8 H+ [cytosol] + 2-Demethylmenaquinone 8 [cytosol] | several | 1.6.5.3 | - | -
4-Hydroxybenzoate transport via proton symport | H+ [extracellular] + 4-Hydroxybenzoate [extracellular] => H+ [cytosol] + 4-Hydroxybenzoate [cytosol] | several | - | - | -
PHEt6 | L-Phenylalanine [extracellular] + H+ [extracellular] => L-Phenylalanine [cytosol] + H+ [cytosol] | several | 2.A.3.1.- | - | -
Heme transport via ABC system | H2O [cytosol] + ATP [cytosol] + Heme [extracellular] => ADP [cytosol] + Phosphate [cytosol] + Heme [cytosol] + H+ [cytosol] | several | - | - | -
oxidized glutathione irreversible uniport | Oxidized glutathione [extracellular] => Oxidized glutathione [cytosol] | several | - | - | -
L-tryptophan transport in via proton symport | L-Tryptophan [extracellular] + H+ [extracellular] => L-Tryptophan [cytosol] + H+ [cytosol] | several | 2.A.3.1.- | - | -
Menaquinone transport | Menaquinone 7 [extracellular] => Menaquinone 7 [cytosol] | several | - | - | -
Copper transport via ABC system | H2O [cytosol] + ATP [cytosol] + Cu2+ [extracellular] => ADP [cytosol] + Phosphate [cytosol] + Cu2+ [cytosol] + H+ [cytosol] | several | - | 97478_._11_._peg_._1422 or 97478_._11_._peg_._373 or 97478_._11_._peg_._374 or 97478_._11_._peg_._607 | -
Copper-transporting ATPase | H2O [cytosol] + ATP [cytosol] + Cu2+ [cytosol] => ADP [cytosol] + Phosphate [cytosol] + Cu2+ [extracellular] + H+ [cytosol] | several | 3.6.3.-, 3.6.3.4, 3.A.3.-.- | 97478_._11_._peg_._1422 or 97478_._11_._peg_._373 or 97478_._11_._peg_._374 or 97478_._11_._peg_._607 | -
Mg2+-importing ATPase | H2O [cytosol] + ATP [cytosol] + Mg [extracellular] => ADP [cytosol] + Phosphate [cytosol] + H+ [cytosol] + Mg [cytosol] | several | 3.6.3.2, 7.2.2.m | - | -
magnesium transport in/out via permease (no H+) | Mg [cytosol] <=> Mg [extracellular] | several | 1.A.35.-.- | 97478_._11_._peg_._1056 | -

Genes: 97478_._11_._peg_._1804, 97478_._11_._peg_._245, 97478_._11_._peg_._247, 97478_._11_._peg_._1422, 97478_._11_._peg_._373, 97478_._11_._peg_._374, 97478_._11_._peg_._607, 97478_._11_._peg_._378, 97478_._11_._peg_._523, 97478_._11_._peg_._1027, 97478_._11_._peg_._1341, 97478_._11_._peg_._402, 97478_._11_._peg_._1593, 97478_._11_._peg_._1063, 97478_._11_._peg_._1371, 97478_._11_._peg_._1577, 97478_._11_._peg_._1698, 97478_._11_._peg_._382, 97478_._11_._peg_._525, 97478_._11_._peg_._791, 97478_._11_._peg_._1504, 97478_._11_._peg_._1505, 97478_._11_._peg_._1506, 97478_._11_._peg_._1507, 97478_._11_._peg_._1508, 97478_._11_._peg_._873, 97478_._11_._peg_._1373, 97478_._11_._peg_._658, 97478_._11_._peg_._772, 97478_._11_._peg_._773, 97478_._11_._peg_._774, 97478_._11_._peg_._184, 97478_._11_._peg_._180, 97478_._11_._peg_._197, 97478_._11_._peg_._1733, 97478_._11_._peg_._1734, 97478_._11_._peg_._1055, 97478_._11_._peg_._1828, 97478_._11_._peg_._746, 97478_._11_._peg_._1062, 97478_._11_._peg_._819, 97478_._11_._peg_._1914, 97478_._11_._peg_._1906, 97478_._11_._peg_._1904, 97478_._11_._peg_._1905, 97478_._11_._peg_._611, 97478_._11_._peg_._612, 97478_._11_._peg_._1357, 97478_._11_._peg_._1165, 97478_._11_._peg_._442, 97478_._11_._peg_._1056, 97478_._11_._peg_._676, 97478_._11_._peg_._1745, 97478_._11_._peg_._1923, 97478_._11_._peg_._84, 97478_._11_._peg_._230, 97478_._11_._peg_._522, 97478_._11_._peg_._306, 97478_._11_._peg_._201, 97478_._11_._peg_._1043, 97478_._11_._peg_._1044

Subsystem: Transport